Path2Models BMID000000141302: Tropane, piperidine and pyridine alkaloid biosynthesis
Organism: Corynebacterium variabile (strain DSM 44702 / JCM 12073 / NCIMB 30131)
2 reactions and 7 genes.
The model assigns no subsystems; reactions are grouped by the KEGG pathway of their KEGG reaction, so a group may be only a fragment of its pathway. Arrows are two-way because the pipeline did not curate directions.

- 2-oxoglutarate + L-phenylalanine ⇌ keto-phenylpyruvate + L-glutamate in the intracellular. L-Phenylalanine:2-oxoglutarate aminotransferase (EC 2.6.1.1, 2.6.1.24, 2.6.1.42, 2.6.1.5, 2.6.1.57, 2.6.1.58, 2.6.1.60, 2.6.1.7, 2.6.1.9), encoded by CVAR_1201 or CVAR_2566 or MetaCyc_GHOU_342_MONOMER or MetaCyc_GHOU_1384_MONOMER or MetaCyc_GHOU_1942_MONOMER or MetaCyc_GHOU_2603_MONOMER or MetaCyc_GHOU_2650_MONOMER.
- pyruvate + L-phenylalanine ⇌ keto-phenylpyruvate + L-alanine zwitterion in the intracellular. L-phenylalanine:pyruvate aminotransferase (EC 2.6.1.58), encoded by CVAR_1201 or CVAR_2566.